coenzyme M biosynthesis II in an organism or community that the file does not name
Subsystem of C_beijerinckii_13821 (DriesClose/Validation-PaRMMoSaHN), a genome-scale metabolic model of an organism or community that the file does not name. It holds 8 reactions and 6 genes.

1. L-Aspartate:2-oxoglutarate aminotransferase (rxn00260_c0), EC 2.6.1.1
   2-Oxoglutarate + L-Aspartate ⇌ L-Glutamate + Oxaloacetate  (cytosol)
   Genes: EGBHEG_00200 or EGBHEG_09735 or EGBHEG_10665

2. L-Phenylalanine:2-oxoglutarate aminotransferase (rxn00493_c0), EC 2.6.1.1, 2.6.1.57, 2.6.1.27
   2-Oxoglutarate + L-Phenylalanine ⇌ L-Glutamate + Phenylpyruvate  (cytosol)
   Genes: EGBHEG_00200 or EGBHEG_09735 or EGBHEG_10665

3. L-Tyrosine:2-oxoglutarate aminotransferase (rxn00527_c0), EC 2.6.1.1
   2-Oxoglutarate + L-Tyrosine ⇌ L-Glutamate + p-hydroxyphenylpyruvate  (cytosol)
   Genes: EGBHEG_00200 or EGBHEG_09735 or EGBHEG_10665

4. L-Cysteine:2-oxoglutarate aminotransferase (rxn00647_c0), EC 2.6.1.1
   2-Oxoglutarate + L-Cysteine ⇌ L-Glutamate + Mercaptopyruvate  (cytosol)
   Genes: EGBHEG_00200 or EGBHEG_09735 or EGBHEG_10665 or EGBHEG_26590

5. L-Cysteate:2-oxoglutarate aminotransferase (rxn01757_c0), EC 2.6.1.1
   2-Oxoglutarate + L-Cysteate ⇌ L-Glutamate + 3-Sulfopyruvate  (cytosol)
   Genes: EGBHEG_00200 or EGBHEG_09735 or EGBHEG_10665

6. 3-Sulfino-L-alanine:2-oxoglutarate aminotransferase (rxn01906_c0), EC 2.6.1.1
   2-Oxoglutarate + 3-Sulfinoalanine ⇌ L-Glutamate + 3-Sulfinopyruvate  (cytosol)
   Genes: EGBHEG_00200 or EGBHEG_09735 or EGBHEG_10665

7. L-erythro-4-Hydroxyglutamate:2-oxoglutarate aminotransferase (rxn15507_c0), EC 2.6.1.1
   2-Oxoglutarate + (2S,4R)-2-amino-4-hydroxypentanedioate ⇌ L-Glutamate + (2R)-2-hydroxy-4-oxopentanedioate  (cytosol)
   Genes: EGBHEG_00200 or EGBHEG_09735 or EGBHEG_10665

8. sulfopyruvate carboxy-lyase (rxn04026_c0), EC 4.1.1.79
   H+ + 3-Sulfopyruvate → CO2 + Sulfoacetaldehyde  (cytosol)
   Genes: EGBHEG_04425 or EGBHEG_23935

Genes: EGBHEG_00200, EGBHEG_09735, EGBHEG_10665, EGBHEG_26590, EGBHEG_04425, EGBHEG_23935